Alternate Carbon Metabolism in Escherichia coli str. K-12 substr. MG1655
Subsystem of OFructModel (HelgeMonsson/MasterThesis), a genome-scale metabolic model of Escherichia coli str. K-12 substr. MG1655. It holds 232 reactions and 231 genes.
The model file names no subsystems; reactions are grouped by the subsystem or pathway that their identifiers have in BiGG, VMH, KEGG or MetaCyc, so a group may be only a fragment of its pathway.

1. 1,3-propanediol dehydrogenase (13PPDH2)
   3-Hydroxypropanal + H+ + NADPH <-> 1,3-Propanediol + NADP+  (cytosol)
   Genes: yqhD

2. 2 deoxyglucose 6 phosphatase (2DOXG6PP), EC 3.1.3.68
   2 Deoxy D glucose 6 phosphate + H2O -> 2 Deoxy D glucose + Phosphate  (cytosol)
   Genes: yigL or hxpB or hxpA or cof

3. 2-hydroxyethyldisulfide reductase (2HESR)
   2-hydroxyethyldisulfide + 2 Reduced glutathione -> Oxidized glutathione + 2 Mercaptoethanol  (cytosol)
   Genes: yghU or yfcG

4. 2-hydroxycyclohepta-1,4,6-triene-1-carboxyl-CoA thioesterase (2HPTCOAT)
   2-hydroxycyclohepta-1,4,6-triene-1-carboxyl-CoA + H2O -> 2-hydroxycyclohepta-1,4,6-triene-1-carboxylate + CoA  (cytosol)
   Genes: paaY

5. 3-hydroxycinnamate hydroxylase (3HCINNMH), EC 1.14.13.127
   3-hydroxycinnamic acid + H+ + NADH + O2 -> 2,3-dihydroxicinnamic acid + H2O + NAD+  (cytosol)
   Genes: mhpA

6. 2,3-dihydroxycinnamate 1,2-dioxygenase (DHCINDO), EC 1.13.11.16
   2,3-dihydroxicinnamic acid + O2 -> H+ + 2-hydroxy-6-ketononatrienedioate  (cytosol)
   Genes: mhpB

7. 2-hydroxy-6-ketononotrienedioate hydrolase (HKNTDH), EC 3.7.1.14
   H2O + 2-hydroxy-6-ketononatrienedioate -> Fumarate + H+ + 2-Oxopent-4-enoate  (cytosol)
   Genes: mhpC

8. 2-oxopent-4-enoate hydratase (OP4ENH), EC 4.2.1.80
   H2O + 2-Oxopent-4-enoate -> 4-Hydroxy-2-oxopentanoate  (cytosol)
   Genes: mhpD

9. 4-hydroxy-2-oxopentanoate aldolase (HOPNTAL), EC 4.1.2, 4.1.2.n4, 4.1.3.39
   4-Hydroxy-2-oxopentanoate -> Acetaldehyde + Pyruvate  (cytosol)
   Genes: mhpE

10. Aldehyde dehydrogenase (acetaldehyde, NADP) (ALDD2y), EC 1.2.1.-, 1.2.1.4, 1.2.1.5
   Acetaldehyde + H2O + NADP+ -> Acetate + 2 H+ + NADPH  (cytosol)
   Genes: aldB or yqhD or yghA or ybbO or ahr

11. 2-dehydro-3-deoxy-D-arabinonate Aldolase (2DDARAA)
   2-dehydro-3-deoxy-D-arabinonate <-> Glycolaldehyde + Pyruvate  (cytosol)
   Genes: yjhH or yagE

12. 2-dehydro-3-deoxy-6-phosphogalactonate aldolase (DDPGALA), EC 4.1.2.21, 4.1.2.55
   2-Dehydro-3-deoxy-D-galactonate 6-phosphate <-> Glyceraldehyde 3-phosphate + Pyruvate  (cytosol)
   Genes: dgoA

13. Glyceraldehyde-3-phosphate phosphatase (GAPP)
   Glyceraldehyde 3-phosphate + H2O -> D-Glyceraldehyde + Phosphate  (cytosol)
   Genes: hxpB

14. Alcohol dehydrogenase (glycerol) (ALCD19), EC 1.1.1.21, 1.1.1.72
   D-Glyceraldehyde + H+ + NADH <-> Glycerol + NAD+  (cytosol)
   Genes: adhP or adhE

15. Glycerol dehydrogenase (GLYCDx), EC 1.1.1.6
   Glycerol + NAD+ -> Dihydroxyacetone + H+ + NADH  (cytosol)
   Genes: gldA

16. Dihydroxyacetone phosphotransferase (DHAPT), EC 2.7.1.121
   Dihydroxyacetone + Phosphoenolpyruvate -> Dihydroxyacetone phosphate + Pyruvate  (cytosol)
   Genes: dhaK and dhaM and ptsI and ptsH and dhaL

17. Alkaline phosphatase (ALKP), EC 3.1.3, 3.1.3.1, 3.1.3.2
   Dihydroxyacetone phosphate + H2O -> Dihydroxyacetone + Phosphate  (cytosol)
   Genes: yqaB

18. L-fuculose 1-phosphate aldolase (FCLPA), EC 4.1.2.17
   L-Fuculose 1-phosphate <-> Dihydroxyacetone phosphate + L-Lactaldehyde  (cytosol)
   Genes: ygbL or fucA

19. Glycerol-3-phosphate dehydrogenase (NADP) (G3PD2), EC 1.1.1.94
   Glycerol 3-phosphate + NADP+ <-> Dihydroxyacetone phosphate + H+ + NADPH  (cytosol)
   Genes: gpsA

20. Rhamnulose-1-phosphate aldolase (RMPA), EC 4.1.2.19
   L-Rhamnulose 1-phosphate <-> Dihydroxyacetone phosphate + L-Lactaldehyde  (cytosol)
   Genes: rhaD

21. Tagatose-bisphosphate aldolase (TGBPA), EC 4.1.2.40
   D-Tagatose 1,6-biphosphate <-> Dihydroxyacetone phosphate + Glyceraldehyde 3-phosphate  (cytosol)
   Genes: (kbaZ and kbaY) or (gatZ and gatY)

22. Lactaldehyde dehydrogenase (LCADi), EC 1.2.1.22
   H2O + L-Lactaldehyde + NAD+ -> 2 H+ + L-Lactate + NADH  (cytosol)
   Genes: aldA

23. Lacaldehyde reductase (S-propane-1,2-diol forming) (LCARS), EC 1.1.1.77
   H+ + L-Lactaldehyde + NADH <-> (S)-Propane-1,2-diol + NAD+  (cytosol)
   Genes: fucO

24. Lacaldehyde reductase (S-propane-1,2-diol forming) (LCARSyi)
   H+ + L-Lactaldehyde + NADPH -> (S)-Propane-1,2-diol + NADP+  (cytosol)
   Genes: yahK

25. 2-keto-3-deoxy-L-rhamnonate aldolase (LKDRA)
   2-dehydro-3-deoxy-L-rhamnonate <-> L-Lactaldehyde + Pyruvate  (cytosol)
   Genes: yfaU

26. Methylisocitrate lyase (MCITL2), EC 4.1.3.30
   Methylisocitrate <-> Pyruvate + Succinate  (cytosol)
   Genes: prpB

27. Propanoyl-CoA: succinate CoA-transferase (PPCSCT), EC 2.8.3.1
   Propanoyl-CoA + Succinate -> Propionate (n-C3:0) + Succinyl-CoA  (cytosol)
   Genes: scpC

28. Acetate-CoA ligase (ADP-forming) (ACCOAL), EC 6.2.1.13
   ATP + CoA + Propionate (n-C3:0) -> ADP + Phosphate + Propanoyl-CoA  (cytosol)
   Genes: acs or prpE

29. 2-methylcitrate synthase (MCITS), EC 2.3.3.5
   H2O + Oxaloacetate + Propanoyl-CoA -> 2-Methylcitrate + CoA + H+  (cytosol)
   Genes: prpC

30. 2-methylcitrate dehydratase (MCITD), EC 4.2.1.79
   2-Methylcitrate -> Cis-2-Methylaconitate + H2O  (cytosol)
   Genes: prpD

31. 2-methylisocitrate dehydratase (MICITDr), EC 4.2.1.99
   Cis-2-Methylaconitate + H2O <-> Methylisocitrate  (cytosol)
   Genes: acnB

32. Propanoyl-CoA:NADP+ 2-oxidoreductase (PCNO), EC 1.3.1.-, 1.3.1.84
   NADP+ + Propanoyl-CoA <-> H+ + NADPH + Propenoyl-CoA  (cytosol)
   Genes: yhdH

33. Phosphate acetyltransferase (PTA2), EC 2.3.1.222, 2.3.1.8
   Phosphate + Propanoyl-CoA -> CoA + Propanoyl phosphate  (cytosol)
   Genes: pta

34. Propionate kinase (PPAKr), EC 2.7.2.15
   ADP + Propanoyl phosphate <-> ATP + Propionate (n-C3:0)  (cytosol)
   Genes: tdcD

35. Methylmalonyl-CoA mutase (MMM)
   Succinyl-CoA -> (S)-Methylmalonyl-CoA  (cytosol)
   Genes: scpA

36. Methylmalonyl-CoA decarboxylase (MMCD), EC 4.1.1.41, 4.1.1.9
   H+ + (S)-Methylmalonyl-CoA -> CO2 + Propanoyl-CoA  (cytosol)
   Genes: scpB

37. Glycerol kinase (GLYK), EC 2.7.1.30
   ATP + Glycerol -> ADP + Glycerol 3-phosphate + H+  (cytosol)
   Genes: glpK

38. Glycerol-3-phosphatase (G3PT), EC 3.1.3.2, 3.1.3.21
   Glycerol 3-phosphate + H2O -> Glycerol + Phosphate  (cytosol)
   Genes: ybiV or umpH

39. 3-Hydroxypropanal Dehydrogenase (3HPADHi)
   3-Hydroxypropanal + H2O + NAD+ -> 3-Hydroxypropanoate + 2 H+ + NADH  (cytosol)
   Genes: puuC

40. 3-(3-hydroxy-phenyl)propionate hydroxylase (3HPPPNH), EC 1.14.13.127
   3-(3-hydroxy-phenyl)propionate + H+ + NADH + O2 -> 3-(2,3-Dihydroxyphenyl)propanoate + H2O + NAD+  (cytosol)
   Genes: mhpA

41. 2,3-dihydroxypheylpropionate 1,2-dioxygenase (HPPPNDO), EC 1.13.11.16
   3-(2,3-Dihydroxyphenyl)propanoate + O2 -> H+ + 2-Hydroxy-6-oxonona-2,4-diene-1,9-dioate  (cytosol)
   Genes: mhpB

42. 2-hydroxy-6-ketonona-2,4-dienedioic acid hydrolase (HKNDDH), EC 3.7.1.14
   H2O + 2-Hydroxy-6-oxonona-2,4-diene-1,9-dioate -> H+ + 2-Oxopent-4-enoate + Succinate  (cytosol)
   Genes: mhpC

43. Arabinose-5-phosphate isomerase (A5PISO), EC 5.3.1.13
   D-Ribulose 5-phosphate <-> D-Arabinose 5-phosphate  (cytosol)
   Genes: kdsD or gutQ

44. Alpha-amylase (AAMYL)
   1,4-alpha-D-glucan -> Maltohexaose  (cytosol)
   Genes: amyA

45. Amylomaltase (maltohexaose) (AMALT4), EC 2.4.1.25
   Maltose + Maltohexaose -> D-Glucose + Maltoheptaose  (cytosol)
   Genes: malQ

46. D-glucose O-acetyltransferase (GLCATr), EC 2.3.1.79
   Acetyl-CoA + D-Glucose <-> 6-Acetyl-D-glucose + CoA  (cytosol)
   Genes: maa

47. Xylose isomerase (XYLI2), EC 5.3.1.5
   D-Glucose <-> D-Fructose  (cytosol)
   Genes: xylA

48. Hexokinase (D-fructose:ATP) (HEX7), EC 2.7.1.1, 2.7.1.4
   ATP + D-Fructose -> ADP + D-Fructose 6-phosphate + H+  (cytosol)
   Genes: mak

49. Allulose 6-phosphate epimerase (ALLULPE), EC 5.1.3, 5.1.3.-
   Allulose 6-phosphate <-> D-Fructose 6-phosphate  (cytosol)
   Genes: alsE

50. D-fructose 6-phosphate phosphatase (F6PP)
   D-Fructose 6-phosphate + H2O -> D-Fructose + Phosphate  (cytosol)
   Genes: ybiV or yidA or yqaB or hxpA or yigL

51. Mannitol-1-phosphate 5-dehydrogenase (M1PD), EC 1.1.1.17
   D-Mannitol 1-phosphate + NAD+ <-> D-Fructose 6-phosphate + H+ + NADH  (cytosol)
   Genes: mtlD

52. Mannose-6-phosphate isomerase (MAN6PI), EC 5.3.1.8
   D-Mannose 6-phosphate <-> D-Fructose 6-phosphate  (cytosol)
   Genes: manA

53. Sorbitol-6-phosphate dehydrogenase (SBTPD), EC 1.1.1.140
   NAD+ + D-Sorbitol 6-phosphate <-> D-Fructose 6-phosphate + H+ + NADH  (cytosol)
   Genes: srlD

54. Maltodextrin glucosidase (maltoheptaose) (MLTG5), EC 3.2.1.20
   H2O + Maltoheptaose -> D-Glucose + Maltohexaose  (cytosol)
   Genes: malZ

55. Maltodextrin glucosidase (maltohexaose) (MLTG4), EC 3.2.1.20
   H2O + Maltohexaose -> D-Glucose + Maltopentaose  (cytosol)
   Genes: malZ

56. Amylomaltase (maltopentaose) (AMALT3), EC 2.4.1.25
   Maltose + Maltopentaose -> D-Glucose + Maltohexaose  (cytosol)
   Genes: malQ

57. Maltodextrin phosphorylase (maltohexaose) (MLTP2), EC 2.4.1.1
   Maltohexaose + Phosphate <-> D-Glucose 1-phosphate + Maltopentaose  (cytosol)
   Genes: malP

58. Maltodextrin phosphorylase (maltopentaose) (MLTP1), EC 2.4.1.1
   Maltopentaose + Phosphate <-> D-Glucose 1-phosphate + Maltotetraose  (cytosol)
   Genes: malP

59. Maltodextrin phosphorylase (maltoheptaose) (MLTP3), EC 2.4.1.1
   Maltoheptaose + Phosphate <-> D-Glucose 1-phosphate + Maltohexaose  (cytosol)
   Genes: malP

60. Phosphoglucomutase (PGMT), EC 5.4.2.2, 5.4.2.5, 5.4.2.8
   D-Glucose 1-phosphate <-> D-Glucose 6-phosphate  (cytosol)
   Genes: yqaB or pgm or ycjU

61. Fructoselysine phosphate deglycase (FRULYSDG)
   Fructoselysine Phosphate + H2O <-> D-Glucose 6-phosphate + L-Lysine  (cytosol)
   Genes: frlB

62. Alpha,alpha-trehalose-phosphate synthase (UDP-forming) (TRE6PS), EC 2.4.1.15
   D-Glucose 6-phosphate + UDPglucose -> H+ + Alpha,alpha'-Trehalose 6-phosphate + UDP  (cytosol)
   Genes: otsA

63. Trehalose-6-phosphate hydrolase (TRE6PH), EC 3.2.1.122, 3.2.1.93
   H2O + Alpha,alpha'-Trehalose 6-phosphate -> D-Glucose 6-phosphate + D-Glucose  (cytosol)
   Genes: treC

64. Trehalose-phosphatase (TRE6PP), EC 3.1.3.12
   H2O + Alpha,alpha'-Trehalose 6-phosphate -> Phosphate + Trehalose  (cytosol)
   Genes: otsB

65. Alpha,alpha-trehalase (TREH), EC 3.2.1.28
   H2O + Trehalose -> 2 D-Glucose  (cytosol)
   Genes: treF

66. UDPglucose--hexose-1-phosphate uridylyltransferase (UGLT), EC 2.7.7.12
   Alpha-D-Galactose 1-phosphate + UDPglucose <-> D-Glucose 1-phosphate + UDPgalactose  (cytosol)
   Genes: galT

67. UDPglucose 4-epimerase (UDPG4E), EC 5.1.3.2
   UDPglucose <-> UDPgalactose  (cytosol)
   Genes: galE

68. Amylomaltase (maltotetraose) (AMALT2), EC 2.4.1.25
   Maltose + Maltotetraose -> D-Glucose + Maltopentaose  (cytosol)
   Genes: malQ

69. Maltodextrin glucosidase (maltopentaose) (MLTG3), EC 3.2.1.20, 3.2.1.74
   H2O + Maltopentaose -> D-Glucose + Maltotetraose  (cytosol)
   Genes: malZ

70. Maltodextrin glucosidase (maltotetraose) (MLTG2)
   H2O + Maltotetraose -> D-Glucose + Maltotriose  (cytosol)
   Genes: malZ

71. Amylomaltase (maltotriose) (AMALT1), EC 2.4.1.25
   Maltose + Maltotriose -> D-Glucose + Maltotetraose  (cytosol)
   Genes: malQ

72. Maltodextrin glucosidase (maltotriose) (MLTG1), EC 3.2.1.20
   H2O + Maltotriose -> D-Glucose + Maltose  (cytosol)
   Genes: malZ

73. Maltose O-acetyltransferase (MALTATr), EC 2.3.1.79
   Acetyl-CoA + Maltose <-> Acetyl-maltose + CoA  (cytosol)
   Genes: maa

74. Alpha-amylase (periplasm) (AAMYLpp)
   1,4-alpha-D-glucan -> Maltohexaose  (periplasm)
   Genes: malS

75. Arbutin 6-phosphate glucohydrolase (AB6PGH), EC 3.2.1.86
   Arbutin 6-phosphate + H2O -> D-Glucose 6-phosphate + Hydroquinone  (cytosol)
   Genes: bglA or bglB or ascB

76. N-acetylmuramate 6-phosphate hydrolase (ACM6PH), EC 4.2.1.126
   N-acetylmuramate 6-phosphate + H2O -> N-Acetyl-D-glucosamine 6-phosphate + D-Lactate  (cytosol)
   Genes: murQ

77. N-acetylglucosamine-6-phosphate deacetylase (AGDC), EC 3.5.1.25
   N-Acetyl-D-glucosamine 6-phosphate + H2O -> Acetate + D-Glucosamine 6-phosphate  (cytosol)
   Genes: nagA

78. Glucosamine-6-phosphate deaminase (G6PDA), EC 3.5.99.6
   D-Glucosamine 6-phosphate + H2O -> D-Fructose 6-phosphate + Ammonium  (cytosol)
   Genes: nagB

79. N-acetylmannosamine 6-phosphate epimerase (AMANAPEr), EC 5.1.3.9
   N-Acetyl-D-mannosamine 6-phosphate <-> N-Acetyl-D-glucosamine 6-phosphate  (cytosol)
   Genes: nanE

80. N-Acetylneuraminate lyase (ACNML), EC 4.1.3.3
   N-Acetylneuraminate -> N-Acetyl-D-mannosamine + Pyruvate  (cytosol)
   Genes: nanA

81. N-acetyl-D-mannosamine kinase (AMANK), EC 2.7.1.60
   N-Acetyl-D-mannosamine + ATP -> N-Acetyl-D-mannosamine 6-phosphate + ADP + H+  (cytosol)
   Genes: nanK

82. Adenosine hydrolase (ADNUC), EC 3.2.2.1, 3.2.2.7, 3.2.2.8
   Adenosine + H2O -> Adenine + D-Ribose  (cytosol)
   Genes: rihC

83. Ribokinase (RBK), EC 2.7.1.15
   ATP + D-Ribose -> ADP + H+ + Alpha-D-Ribose 5-phosphate  (cytosol)
   Genes: rbsK

84. Phosphopentomutase (PPM), EC 5.4.2, 5.4.2.2, 5.4.2.7
   Alpha-D-Ribose 1-phosphate <-> Alpha-D-Ribose 5-phosphate  (cytosol)
   Genes: deoB

85. Ribose 5-phosphate phosphatase (R5PP)
   H2O + Alpha-D-Ribose 5-phosphate -> Phosphate + D-Ribose  (cytosol)
   Genes: ybiV or yqaB or umpH or hxpA or yidA

86. Aldehyde dehydrogenase (phenylacetaldehyde, NAD) (ALDD19xr), EC 1.2.1.39, 1.2.1.5
   H2O + NAD+ + Phenylacetaldehyde <-> 2 H+ + NADH + Phenylacetic acid  (cytosol)
   Genes: feaB

87. Phenylacetate-CoA ligase (PACCOAL), EC 6.2.1.30
   ATP + CoA + Phenylacetic acid -> AMP + Phenylacetyl-CoA + Diphosphate  (cytosol)
   Genes: paaK

88. Ring 1,2-phenylacetyl-CoA epoxidase (NADPH) (PACCOAE)
   H+ + NADPH + O2 + Phenylacetyl-CoA -> H2O + NADP+ + Ring 1,2-epoxyphenylacetyl-CoA  (cytosol)
   Genes: paaD and paaA and paaE and paaB and paaC

89. Ring 1,2-epoxyphenylacetyl-CoA isomerase (oxepin-CoA forming) (REPHACCOAI)
   Ring 1,2-epoxyphenylacetyl-CoA <-> 2-oxepin-2(3H)-ylideneacetyl-CoA  (cytosol)
   Genes: paaG

90. Oxepin-CoA hydrolase/ 3-oxo-5,6-dehydrosuberyl-CoA semialdehyde dehydrogenase (NADP+) (OXCOAHDH)
   2-oxepin-2(3H)-ylideneacetyl-CoA + 2 H2O + NADP+ -> 3-oxo-5,6-dehydrosuberyl-CoA + 2 H+ + NADPH  (cytosol)
   Genes: paaZ

91. 3-oxo-5,6-dehydrosuberyl-CoA thiolase (OXDHCOAT), EC 2.3.1.223
   3-oxo-5,6-dehydrosuberyl-CoA + CoA -> 2,3-dehydroadipyl-CoA + Acetyl-CoA  (cytosol)
   Genes: paaJ and paaG

92. 2,3-dehydroadipyl-CoA hydratase (DHACOAH), EC 4.2.1.17
   2,3-dehydroadipyl-CoA + H2O <-> (3S)-3-Hydroxyadipyl-CoA  (cytosol)
   Genes: paaF

93. 3-hydroxyadipyl-CoA dehydrogenase (NAD+) (HADPCOADH3), EC 1.1.1.157, 1.1.1.35
   (3S)-3-Hydroxyadipyl-CoA + NAD+ <-> H+ + NADH + 3-Oxoadipyl-CoA  (cytosol)
   Genes: paaH

94. Acetyl-CoA:acetoacetyl-CoA transferase (ACACCT), EC 2.8.3.8, 2.8.3.9
   Acetoacetate + Acetyl-CoA -> Acetoacetyl-CoA + Acetate  (cytosol)
   Genes: (atoA and atoD) or ydiF

95. Acetyl-CoA:butyrate-CoA transferase (BUTCT), EC 2.8.3.8
   Acetyl-CoA + Butyrate (n-C4:0) -> Acetate + Butanoyl-CoA  (cytosol)
   Genes: atoA and atoD

96. Acetyl-CoA:hexanoate-CoA transferase (HXCT), EC 2.8.3.8
   Acetyl-CoA + Hexanoate (n-C6:0) -> Acetate + Hexanoyl-CoA (n-C6:0CoA)  (cytosol)
   Genes: atoA and atoD

97. Phenylacetyl-CoA thioesterase (PACOAT)
   H2O + Phenylacetyl-CoA -> CoA + H+ + Phenylacetic acid  (cytosol)
   Genes: paaI

98. Aldehyde dehydrogenase (propanal, NADP) (ALDD3y)
   H2O + NADP+ + Propanal -> 2 H+ + NADPH + Propionate (n-C3:0)  (cytosol)
   Genes: aldB or ahr or yqhD

99. Aldehyde dehydrogenase (butanal, NAD) (ALDD4)
   Butanal + H2O + NAD+ -> Butyrate (n-C4:0) + 2 H+ + NADH  (cytosol)

100. Allose kinase (ALLK), EC 2.7.1.55
   D-Allose + ATP -> ADP + D-Allose 6-phosphate + H+  (cytosol)
   Genes: alsK

101. Allose 6-phosphate isomerase (ALLPI), EC 5.3.1.6
   D-Allose 6-phosphate <-> Allulose 6-phosphate  (cytosol)
   Genes: rpiB

102. Altronate hydrolase (ALTRH), EC 4.2.1.7
   D-Altronate -> 2-Dehydro-3-deoxy-D-gluconate + H2O  (cytosol)
   Genes: uxaA

103. 2-dehydro-3-deoxygluconokinase (DDGLK), EC 2.7.1.178, 2.7.1.45
   2-Dehydro-3-deoxy-D-gluconate + ATP -> 2-Dehydro-3-deoxy-D-gluconate 6-phosphate + ADP + H+  (cytosol)
   Genes: kdgK

104. L-fucose isomerase (ARABDI), EC 5.3.1.3
   D Arabinose <-> D-Ribulose  (cytosol)
   Genes: fucI

105. L-arabinose isomerase (ARAI), EC 5.3.1.4, 5.3.1.5
   L-Arabinose <-> L-Ribulose  (cytosol)
   Genes: araA

106. L-ribulokinase (L-ribulose) (RBK_L1), EC 2.7.1.16
   ATP + L-Ribulose -> ADP + H+ + L-Ribulose 5-phosphate  (cytosol)
   Genes: araB

107. L-ribulose-phosphate 4-epimerase (RBP4E), EC 5.1.3.4
   L-Ribulose 5-phosphate <-> D-Xylulose 5-phosphate  (cytosol)
   Genes: araD or ulaF or sgbE

108. ?-D-ribose 1-methylphosphonate 5-triphosphate synthase (ARMEPNS)
   ATP + Methylphosphonic acid -> Adenine + ?-D-ribose-1-methylphosphonate-5-triphosphate  (cytosol)
   Genes: phnL and phnH and phnI and phnG

109. RPnTP hydrolase (RPNTPH)
   H2O + ?-D-ribose-1-methylphosphonate-5-triphosphate -> H+ + Diphosphate + ?-D-ribose-1-methylphosphonate 5-phosphate  (cytosol)
   Genes: phnM

110. Carbon-phosphorous lyase (CPL)
   ?-D-ribose-1-methylphosphonate 5-phosphate -> Methane + 5-phospho-?-D-ribose 1,2-cyclic phosphate  (cytosol)
   Genes: phnJ

111. 5-phospho-?-D-ribosyl 1,2-cyclic phosphate phosphodiesterase (PRCPD)
   H2O + 5-phospho-?-D-ribose 1,2-cyclic phosphate -> H+ + D-Ribose 1,5-bisphosphate  (cytosol)
   Genes: phnP

112. Ribose-1,5-bisphosphokinase (R15BPK), EC 2.7.4.23
   ATP + D-Ribose 1,5-bisphosphate -> ADP + 5-Phospho-alpha-D-ribose 1-diphosphate  (cytosol)
   Genes: phnN

113. L-ascorbate 6-phosphate lactonase (ASCBPL), EC 3.1.1, 3.1.1.-
   L-ascorbate-6-phosphate + H2O -> 3-keto-L-gulonate-6-phosphate + H+  (cytosol)
   Genes: ulaG

114. 3-keto-L-gulonate 6-phosphate decarboxylase (KG6PDC), EC 4.1.1.85
   3-keto-L-gulonate-6-phosphate + H+ -> CO2 + L-Xylulose 5-phosphate  (cytosol)
   Genes: ulaD or sgbH

115. L-xylulose 5-phosphate 3-epimerase (X5PL3E), EC 5.-.-.-, 5.1.3.22
   L-Xylulose 5-phosphate -> L-Ribulose 5-phosphate  (cytosol)
   Genes: ulaE or sgbU

116. 6-phospho-beta-glucosidase (BGLA1)
   6-Phospho-beta-D-glucosyl-(1,4)-D-glucose + H2O -> D-Glucose 6-phosphate + D-Glucose  (cytosol)
   Genes: chbF or ascB or bglB

117. 3,5-cyclic-nucleotide phosphodiesterase (CDGUNPD)
   Cyclic diguanosine monophosphate + H2O -> 5-Phosphoguanylyl(3->5)guanosine + H+  (cytosol)
   Genes: pdeF or dosP or pdeH or pdeR or pdeL

118. 7-?-hydroxysteroid dehydrogenase (CHOLID)
   Cholate c + NAD+ -> 3?,12?-dihydroxy-7-oxo-5?-cholan-24-oate + H+ + NADH  (cytosol)
   Genes: hdhA

119. Cinnamate dioxygenase (CINNDO), EC 1.14.12.19
   Trans-Cinnamate + H+ + NADH + O2 -> Cis-3-(3-carboxyethenyl)-3,5-cyclohexadiene-1,2-diol + NAD+  (cytosol)
   Genes: hcaD and hcaE and hcaC and hcaF

120. 2,3-dihydroxycinnamate dehydrogenase (DHCIND), EC 1.3.1.87
   Cis-3-(3-carboxyethenyl)-3,5-cyclohexadiene-1,2-diol + NAD+ -> 2,3-dihydroxicinnamic acid + H+ + NADH  (cytosol)
   Genes: hcaB

121. NADPH-dependent curcumin reductase (CURR)
   Curcumin + H+ + NADPH -> Dihydrocurcumin + NADP+  (cytosol)
   Genes: curA

122. NADPH-dependent dihydrocurcumin reductase (DHCURR)
   Dihydrocurcumin + H+ + NADPH -> NADP+ + Tetrahydrocurcumin  (cytosol)
   Genes: curA

123. Cytidine hydrolase (CYTDH), EC 3.2.2.3, 3.2.2.8
   Cytidine + H2O -> Cytosine + D-Ribose  (cytosol)
   Genes: rihB or rihA or rihC

124. 2,3-diaminopropionate amonnia lyase (DAPAL), EC 4.3.1.15
   2,3-diaminopropionate + H2O -> 2 Ammonium + Pyruvate  (cytosol)
   Genes: ygeX

125. Chito-oligosaccharide mono-deacetylase (DC6PDA)
   Diacetylchitobiose-6-phosphate + H2O -> Acetate + N-monoacetylchitobiose 6'-phosphate  (cytosol)
   Genes: chbG

126. Monoacetylchitobiose-6-phosphate hydrolase (MC6PH)
   H2O + N-monoacetylchitobiose 6'-phosphate -> N-Acetyl-D-glucosamine 6-phosphate + D-Glucosamine  (cytosol)
   Genes: chbF

127. Dihydropteridine reductase (DHPTDNR), EC 1.5.1.34
   6,7-Dihydropteridine + 3 H+ + NADPH -> NADP+ + 5,6,7,8-tetrahydropteridine  (cytosol)
   Genes: nfsB

128. Dihydropteridine reductase (NADH) (DHPTDNRN), EC 1.5.1.34
   6,7-Dihydropteridine + 3 H+ + NADH -> NAD+ + 5,6,7,8-tetrahydropteridine  (cytosol)
   Genes: nfsB

129. 2,5-diketo-D-gluconate reductase (DKGLCNR1)
   2,5-diketo-D-gluconate + H+ + NADPH -> 2-Dehydro-L-gulonate + NADP+  (cytosol)
   Genes: dkgA or dkgB

130. 2-Dehydro-L-gulonate reductase to gluconate (NADH) (2DGULRGx)
   2-Dehydro-L-gulonate + H+ + NADH -> D-Gluconate + NAD+  (cytosol)
   Genes: ghrB

131. 5-keto-D-gluconate 5-reductase (5DKGR)
   D-Gluconate + NAD+ <-> 5-Dehydro-D-gluconate + H+ + NADH  (cytosol)
   Genes: kduD or idnO

132. 5-dehydro-D-gluconate reductase (5DGLCNR), EC 1.1.1, 1.1.1.69
   5-Dehydro-D-gluconate + H+ + NADPH -> D-Gluconate + NADP+  (cytosol)
   Genes: idnO

133. Gluconokinase (GNK), EC 2.7.1.12
   ATP + D-Gluconate -> 6-Phospho-D-gluconate + ADP + H+  (cytosol)
   Genes: gntK or idnK

134. Phosphogluconate phosphatase (GNP)
   6-Phospho-D-gluconate + H2O -> D-Gluconate + Phosphate  (cytosol)
   Genes: yieH or yqaB

135. L-idonate 5-dehydrogenase (IDOND), EC 1.1.1.264, 1.1.1.366
   5-Dehydro-D-gluconate + H+ + NADH <-> L-Idonate + NAD+  (cytosol)
   Genes: idnD

136. L-indonate 5-dehydrogenase (NADP) (IDOND2), EC 1.1.1.264
   5-Dehydro-D-gluconate + H+ + NADPH -> L-Idonate + NADP+  (cytosol)
   Genes: idnD

137. 2-Dehydro-L-gulonate reductase to gluconate (NADPH) (2DGULRGy)
   2-Dehydro-L-gulonate + H+ + NADPH -> D-Gluconate + NADP+  (cytosol)
   Genes: ghrB

138. 2-dehydro-L-gulonate reductase (NADH) (2DGULRx)
   2-Dehydro-L-gulonate + H+ + NADH -> L-Idonate + NAD+  (cytosol)
   Genes: ghrB

139. 2-dehydro-L-gulonate reductase (NADPH) (2DGULRy)
   2-Dehydro-L-gulonate + H+ + NADPH -> L-Idonate + NADP+  (cytosol)
   Genes: ghrB

140. 2,5-diketo-D-gluconate reductase (NADH) (DKGLCNR2x)
   2,5-diketo-D-gluconate + H+ + NADH -> 5-Dehydro-D-gluconate + NAD+  (cytosol)
   Genes: ghrB

141. 2,5-diketo-D-gluconate reductase (NADPH) (DKGLCNR2y), EC 1.1.1, 1.1.1.215
   2,5-diketo-D-gluconate + H+ + NADPH -> 5-Dehydro-D-gluconate + NADP+  (cytosol)
   Genes: ghrB

142. 2,3 dioxo-L-gulonate reductase (DOGULNR), EC 1.1.1.130
   2,3-Dioxo-L-gulonate + H+ + NADH -> 3-Dehydro-L-gulonate + NAD+  (cytosol)
   Genes: yiaK

143. 3-keto-L-gulonate kinase (3KGK), EC 2.7.1.53
   3-Dehydro-L-gulonate + ATP -> 3-keto-L-gulonate-6-phosphate + ADP + H+  (cytosol)
   Genes: lyxK

144. D(-)-tartrate dehydratase (DTARTD), EC 4.2.1.81
   D-tartrate -> H2O + Oxaloacetate  (cytosol)
   Genes: fumB

145. D-xylonate dehydratase (DXYLTD)
   D-Xylonate <-> 2-dehydro-3-deoxy-D-arabinonate + H2O  (cytosol)
   Genes: yagF or yjhG

146. Erythrose-4-phosphate phosphatase (E4PP)
   D-Erythrose 4-phosphate + H2O -> D-erythrose + Phosphate  (cytosol)
   Genes: ybiV or hxpA or yqaB or yigL or hxpB

147. D-fructose 1-phosphate phosphatase (F1PP)
   D-Fructose 1-phosphate + H2O -> D-Fructose + Phosphate  (cytosol)
   Genes: yqaB or hxpA or ybiV or yidA

148. L-fucose isomerase (FCI), EC 5.3.1.3
   L-Fucose <-> L-fuculose  (cytosol)
   Genes: fucI

149. L-fuculokinase (FCLK), EC 2.7.1.51
   ATP + L-fuculose -> ADP + L-Fuculose 1-phosphate + H+  (cytosol)
   Genes: fucK

150. Fructose-1-phosphate kinase (FRUK), EC 2.7.1.56
   ATP + D-Fructose 1-phosphate -> ADP + D-Fructose 1,6-bisphosphate + H+  (cytosol)
   Genes: fruK

151. Fructoselysine 3-epimerase (FRULYSE)
   Psicoselysine <-> Fructoselysine  (cytosol)
   Genes: frlC

152. Fructoselysine Kinase (FRULYSK)
   ATP + Fructoselysine -> ADP + Fructoselysine Phosphate + H+  (cytosol)
   Genes: frlD

153. Glycerol-2-phosphate phosphatase (G2PP), EC 3.1.3.19
   Glycerol 2-phosphate + H2O -> Glycerol + Phosphate  (cytosol)
   Genes: suhB

154. Glycerol 2-phosphate phosphatase (periplasmic) (G2PPpp), EC 3.1.3.19
   Glycerol 2-phosphate + H2O -> Glycerol + Phosphate  (periplasm)
   Genes: aphA or phoA

155. Galactarate dehydratase (GALCTD), EC 4.2.1.42
   D-Galactarate -> 5-Dehydro-4-deoxy-D-glucarate + H2O  (cytosol)
   Genes: garD

156. 5-dehydro-4-deoxyglucarate aldolase (GLCRAL), EC 4.1.2.20
   5-Dehydro-4-deoxy-D-glucarate -> 2-Hydroxy-3-oxopropanoate + Pyruvate  (cytosol)
   Genes: garL

157. Hydroxypyruvate isomerase (HPYRI), EC 5.3.1.22
   Hydroxypyruvate <-> 2-Hydroxy-3-oxopropanoate  (cytosol)
   Genes: hyi

158. Tartronate semialdehyde reductase (TRSARr), EC 1.1.1, 1.1.1.60
   2-Hydroxy-3-oxopropanoate + H+ + NADH <-> (R)-Glycerate + NAD+  (cytosol)
   Genes: glxR or garR

159. L-galactonate oxidoreductase (GALCTLO), EC 1.1.1.
   L-Galactonate + NAD+ -> H+ + NADH + D-Tagaturonate  (cytosol)
   Genes: lgoD

160. Glucuronate isomerase (D-galacturonate) (GUI2), EC 5.3.1.12
   D-Galacturonate <-> D-Tagaturonate  (cytosol)
   Genes: uxaC

161. Tagaturonate reductase (TAGURr), EC 1.1.1.58
   D-Altronate + NAD+ <-> H+ + NADH + D-Tagaturonate  (cytosol)
   Genes: uxaB

162. Galactonate dehydratase (GALCTND), EC 4.2.1.140, 4.2.1.6
   D-Galactonate -> 2-Dehydro-3-deoxy-D-galactonate + H2O  (cytosol)
   Genes: dgoD

163. 2-dehydro-3-deoxygalactonokinase (DDGALK), EC 2.7.1.178, 2.7.1.58
   2-Dehydro-3-deoxy-D-galactonate + ATP -> 2-Dehydro-3-deoxy-D-galactonate 6-phosphate + ADP + H+  (cytosol)
   Genes: dgoK

164. Aldose-1-epimerase (GALM2pp), EC 5.1.3.3
   Beta D-Galactose -> D-Galactose  (periplasm)
   Genes: galM

165. A-galactosidase (melibiose) (GALS3), EC 3.2.1.22
   H2O + Melibiose -> D-Galactose + D-Glucose  (cytosol)
   Genes: melA

166. Galactokinase (GALKr), EC 2.7.1.6
   ATP + D-Galactose <-> ADP + Alpha-D-Galactose 1-phosphate + H+  (cytosol)
   Genes: galK

167. Glucarate dehydratase (GLCRD), EC 4.2.1.40
   D-Glucarate -> 5-Dehydro-4-deoxy-D-glucarate + H2O  (cytosol)
   Genes: gudX or gudD

168. Galactitol-1-phosphate dehydrogenase (GLTPD), EC 1.1.1.251, 1.1.1.
   Galactitol 1-phosphate + NAD+ <-> H+ + NADH + D-Tagatose 6-phosphate  (cytosol)
   Genes: gatD

169. Phosphofructokinase (PFK_2), EC 2.7.1.11, 2.7.1.144, 2.7.1.56
   ATP + D-Tagatose 6-phosphate -> ADP + H+ + D-Tagatose 1,6-biphosphate  (cytosol)
   Genes: pfkA

170. Hydroxyphenylacetyl-CoA thioesterase (HPACOAT)
   3,4-dihydroxyphenylacetyl-CoA + H2O -> 3-4-Dihydroxyphenylacetate + CoA + H+  (cytosol)
   Genes: paaI

171. 3-phosphohydroxypyruvate phosphatase (HPYRP)
   3-Phosphohydroxypyruvate + H2O -> Hydroxypyruvate + Phosphate  (cytosol)
   Genes: nudL

172. Hydroxypyruvate reductase (NADH) (HPYRRx), EC 1.1.1.26, 1.1.1.29, 1.1.1.81
   H+ + Hydroxypyruvate + NADH -> (R)-Glycerate + NAD+  (cytosol)
   Genes: ghrA or ghrB

173. Hydroxypyruvate reductase (NADPH) (HPYRRy), EC 1.1.1, 1.1.1.79, 1.1.1.81
   H+ + Hydroxypyruvate + NADPH -> (R)-Glycerate + NADP+  (cytosol)
   Genes: ghrA or ghrB

174. Myo-Inositol:oxygen oxidoreductase (INOSTO), EC 1.13.99.1
   Myo-Inositol + O2 <-> D-Glucuronate + H2O + H+  (cytosol)
   Genes: yhiJ

175. Glucuronate isomerase (D-glucuronate) (GUI1), EC 5.3.1.12
   D-Glucuronate <-> D-Fructuronate  (cytosol)
   Genes: uxaC

176. Mannonate oxidoreductase (MANAO), EC 1.1.1.57
   D-Mannonate + NAD+ <-> D-Fructuronate + H+ + NADH  (cytosol)
   Genes: uxuB

177. B-galactosidase (LACZ), EC 3.2.1.108, 3.2.1.23
   H2O + Lactose -> D-Galactose + D-Glucose  (cytosol)
   Genes: lacZ

178. B-galactosidase (LACZpp), EC 3.2.1.108, 3.2.1.23
   H2O + Lactose -> D-Galactose + D-Glucose  (periplasm)
   Genes: bglX

179. Lyxose isomerase (LYXI), EC 5.3.1.-
   L-Lyxose -> L-Xylulose  (cytosol)
   Genes: rhaA

180. L-xylulokinase (XYLK2), EC 2.7.1.53
   ATP + L-Xylulose -> ADP + H+ + L-Xylulose 5-phosphate  (cytosol)
   Genes: araB or lyxK

181. Malate decarboxylating oxidoreductase (decarboxylating) (MALDDH), EC 1.1.1.83
   D-Malate + NAD+ -> CO2 + NADH + Pyruvate  (cytosol)
   Genes: dmlA

182. 2-O-alpha-mannosyl-6-phosphate-D-glycerate hydrolase (MANPGH), EC 3.2.1.170
   H2O + 2(alpha-D-Mannosyl-6-phosphate)-D-glycerate -> (R)-Glycerate + D-Mannose 6-phosphate  (cytosol)
   Genes: mngB

183. Mannose 6-phosphate phosphatase (MN6PP)
   H2O + D-Mannose 6-phosphate -> D-Mannose + Phosphate  (cytosol)
   Genes: ybiV or hxpB or yidA or yigL

184. Hexokinase (D-mannose:ATP) (HEX4), EC 2.7.1.1, 2.7.1.7
   ATP + D-Mannose -> ADP + H+ + D-Mannose 6-phosphate  (cytosol)

185. Phosphomannomutase (PMANM), EC 5.4.2.8
   D-Mannose 1-phosphate <-> D-Mannose 6-phosphate  (cytosol)
   Genes: cpsG

186. 1-O-Methyl-Beta-D-glucuronidase (METGLCUR)
   H2O + 1-O-methyl-Beta-D-glucuronate -> D-Glucuronate + Methanol  (cytosol)
   Genes: uidA

187. D-mannonate hydrolyase (MNNH), EC 4.2.1.8
   D-Mannonate -> 2-Dehydro-3-deoxy-D-gluconate + H2O  (cytosol)
   Genes: uxuA

188. 2-Oxobutanoate formate lyase (OBTFL), EC 2.3.1, 2.3.1.54
   2-Oxobutanoate + CoA -> Formate + Propanoyl-CoA  (cytosol)
   Genes: (pflA and pflB and grcA) or (pflA and pflB) or (pflA and tdcE)

189. Formyl-CoA Transferase (FORCT), EC 2.8.3.16
   Formyl-CoA(4-) + Oxalate <-> Formate + Oxalyl-CoA  (cytosol)
   Genes: frc

190. Oxalyl-CoA decarboxylase (OXCDC), EC 4.1.1.8
   H+ + Oxalyl-CoA -> CO2 + Formyl-CoA(4-)  (cytosol)
   Genes: oxc

191. Phosphoglycolate phosphatase (PGLYCP), EC 3.1.3.18
   2-Phosphoglycolate + H2O -> Glycolate + Phosphate  (cytosol)
   Genes: gph

192. Glycolate oxidase (GLYCTO2)
   Glycolate + Ubiquinone-8 -> Glyoxylate + Ubiquinol-8  (cytosol)
   Genes: glcD and glcE and glcF

193. Glycolate oxidase (GLYCTO3)
   Glycolate + Menaquinone 8 -> Glyoxylate + Menaquinol 8  (cytosol)
   Genes: glcD and glcE and glcF

194. Glycolate oxidase (GLYCTO4)
   2-Demethylmenaquinone 8 + Glycolate -> 2-Demethylmenaquinol 8 + Glyoxylate  (cytosol)
   Genes: glcD and glcE and glcF

195. Phenylhydantoinase (PHDA)
   Phenylhydantoin + H2O -> Phenylureidoacetic acid  (cytosol)
   Genes: hyuA

196. Phytase (periplasm) (PHYTSpp)
   6 H2O + Myo-Inositol hexakisphosphate -> Myo-Inositol + 6 Phosphate  (periplasm)
   Genes: appA

197. Propane-1,2-diol:NADP+ 1-oxidoreductase (PPDOy), EC 1.1.1
   H+ + D-Lactaldehyde + NADPH -> (R)-Propane-1,2-diol + NADP+  (cytosol)
   Genes: yahK

198. Phosphopentomutase 2 (deoxyribose) (PPM2), EC 5.4.2.7
   2-Deoxy-D-ribose 1-phosphate <-> 2-Deoxy-D-ribose 5-phosphate  (cytosol)
   Genes: deoB

199. Deoxyribose-phosphate aldolase (DRPA), EC 4.1.2.4
   2-Deoxy-D-ribose 5-phosphate -> Acetaldehyde + Glyceraldehyde 3-phosphate  (cytosol)
   Genes: deoC

200. Phenylpropanoate Dioxygenase (PPPNDO), EC 1.14.12.19
   H+ + NADH + O2 + Phenylpropanoate -> Cis-3-(3-carboxyethyl)-3,5-cyclohexadiene-1,2-diol + NAD+  (cytosol)
   Genes: hcaD and hcaE and hcaC and hcaF

201. 2,3-dihydroxyphenylpropionate dehydrogenase (DHPPD), EC 1.3.1.87
   Cis-3-(3-carboxyethyl)-3,5-cyclohexadiene-1,2-diol + NAD+ -> 3-(2,3-Dihydroxyphenyl)propanoate + H+ + NADH  (cytosol)
   Genes: hcaB

202. Ribose 1-phosphokinase (R1PK)
   ATP + Alpha-D-Ribose 1-phosphate -> ADP + H+ + D-Ribose 1,5-bisphosphate  (cytosol)

203. Ribose 5-phosphate phosphatase (R5PPpp)
   H2O + Alpha-D-Ribose 5-phosphate -> Phosphate + D-Ribose  (periplasm)
   Genes: aphA or phoA

204. L-rhamnonate dehydratase (RHMND)
   L-rhamnonate <-> H2O + 2-dehydro-3-deoxy-L-rhamnonate  (cytosol)
   Genes: rhmD

205. L-rhamnose isomerase (RMI), EC 5.3.1.14
   L-Rhamnose <-> L-Rhamnulose  (cytosol)
   Genes: rhaA

206. Rhamnulokinase (RMK), EC 2.7.1.5
   ATP + L-Rhamnulose -> ADP + H+ + L-Rhamnulose 1-phosphate  (cytosol)
   Genes: rhaB

207. Ribulose-5-Phosphate Phosphatase (RU5PP)
   H2O + D-Ribulose 5-phosphate -> Phosphate + D-Ribulose  (cytosol)
   Genes: hxpA

208. Sulfoquinovosidase (SQGH)
   H2O + 1-(?-D-sulfoquinovosyl)glycerol -> Glycerol + Sulphoquinovose  (cytosol)
   Genes: yihQ

209. Sulfoquinovose isomerase (SQVOSI)
   Sulphoquinovose -> 6-deoxy-6-sulphofructose  (cytosol)
   Genes: yihS

210. 6-deoxy-6-sulfofructose kinase (6D6SFK)
   ATP + 6-deoxy-6-sulphofructose -> ADP + H+ + 6-deoxy-6-sulphofructose 1-phosphate  (cytosol)
   Genes: yihV

211. 6-deoxy-6-sulfofructose-1-phosphate aldolase (6D6SPA)
   6-deoxy-6-sulphofructose 1-phosphate -> Dihydroxyacetone phosphate + Sulpholactaldehyde  (cytosol)
   Genes: yihT

212. 3-sulfolactaldehyde reductase (3SLAR)
   H+ + NADH + Sulpholactaldehyde -> 2,3-Dihydroxypropane-1-sulfonate + NAD+  (cytosol)
   Genes: yihU

213. L(+)-tartrate dehydratase (TARTD), EC 4.2.1.32
   L-tartrate -> H2O + Oxaloacetate  (cytosol)
   Genes: ttdB and ttdA

214. Taurine dioxygenase (TAUDO), EC 1.14.11.17
   2-Oxoglutarate + O2 + Taurine -> Aminoacetaldehyde + CO2 + H+ + Sulfite + Succinate  (cytosol)
   Genes: tauD

215. Alpha,alpha-trehalase (periplasm) (TREHpp), EC 3.2.1.28
   H2O + Trehalose -> 2 D-Glucose  (periplasm)
   Genes: treA

216. UDP-N-acetyl-D-galactosamine pyrophosphohydrolase (periplasm) (UACGALPpp), EC 3.6.1.45
   H2O + UDP-N-acetyl-D-galactosamine -> N-Acetyl-D-galactosamine 1-phosphate + 2 H+ + UMP  (periplasm)
   Genes: ushA

217. N-acetyl-D-galactosamine 1-phosphatase (periplasm) (ACGAL1PPpp), EC 3.1.3.10
   N-Acetyl-D-galactosamine 1-phosphate + H2O -> N-Acetyl-D-galactosamine + Phosphate  (periplasm)

218. UDP-N-acetyl-D-glucosamine pyrophosphohydrolase (periplasm) (UACGAMPpp), EC 3.6.1.45
   H2O + UDP-N-acetyl-D-glucosamine -> N-Acetyl-D-glucosamine 1-phosphate + 2 H+ + UMP  (periplasm)
   Genes: ushA

219. N-acetyl-D-glucosamine 1-phosphatase (periplasm) (ACGAM1PPpp), EC 3.1.3.10
   N-Acetyl-D-glucosamine 1-phosphate + H2O -> N-Acetyl-D-glucosamine + Phosphate  (periplasm)

220. UDPgalactose pyrophosphohydrolase (UDPGALPpp), EC 3.6.1.45
   H2O + UDPgalactose -> Alpha-D-Galactose 1-phosphate + 2 H+ + UMP  (periplasm)
   Genes: ushA

221. D-galactose 1-phosphatase (GAL1PPpp), EC 3.1.3.94
   Alpha-D-Galactose 1-phosphate + H2O -> D-Galactose + Phosphate  (periplasm)
   Genes: agp

222. UDPglucose pyrophosphohydrolase (UDPGPpp), EC 3.6.1.45, 3.6.1.8, 3.6.1.9
   H2O + UDPglucose -> D-Glucose 1-phosphate + 2 H+ + UMP  (periplasm)
   Genes: ushA

223. UDP-D-glucuronate pyrophosphohydrolase (periplasm) (UGLCURPpp)
   H2O + UDP-D-glucuronate -> D-Glucuronate 1-phosphate + 2 H+ + UMP  (periplasm)
   Genes: ushA

224. Glucuronate 1-phosphate phosphatase (periplasm) (GUR1PPpp)
   D-Glucuronate 1-phosphate + H2O -> D-Glucuronate + Phosphate  (periplasm)

225. Ureidoglycolate dehydrogenase (URDGLYCD), EC 1.1.1.154, 1.1.1.350
   NAD+ + (-)-Ureidoglycolate -> H+ + NADH + Oxalureate  (cytosol)
   Genes: allD

226. Uridine hydrolase (URIH), EC 3.2.2.3
   H2O + Uridine -> D-Ribose + Uracil  (cytosol)
   Genes: rihB or rihA or rihC

227. Xylose isomerase (XYLI1), EC 5.3.1.5
   D-Xylose <-> D-Xylulose  (cytosol)
   Genes: xylA

228. Xylulokinase (XYLK), EC 2.7.1.17
   ATP + D-Xylulose -> ADP + H+ + D-Xylulose 5-phosphate  (cytosol)
   Genes: araB or xylB

229. Gamma-glutamyl-gamma aminobutyric acid dehydrogenase (GGGABADr), EC 1.2.1.-
   Gamma-glutamyl-gamma-butyraldehyde + H2O + NADP+ <-> Gamma-glutamyl-gamma aminobutyric acid + 2 H+ + NADPH  (cytosol)
   Genes: puuC

230. Gamma-glutamyl-gamma-aminobutyric acid hydrolase (GGGABAH), EC 3.5.1.94
   Gamma-glutamyl-gamma aminobutyric acid + H2O -> 4-Aminobutanoate + L-Glutamate  (cytosol)
   Genes: puuD

231. Gamma glutamyl putrescine synthase (GGPTRCS), EC 6.3.1.11
   ATP + L-Glutamate + Putrescine -> ADP + Gamma-glutamyl-putrescine + H+ + Phosphate  (cytosol)
   Genes: puuA

232. Gamma glutamyl putrescine oxidase (GGPTRCO)
   Gamma-glutamyl-putrescine + H2O + O2 -> Gamma-glutamyl-gamma-butyraldehyde + Hydrogen peroxide + Ammonium  (cytosol)
   Genes: puuB

Genes: yqhD, yjhH, yagE, ghrB, yigL, hxpB, hxpA, cof, yghU, yfcG, paaY, mhpA, puuC, lyxK, yihU, idnO, kduD, yihV, yihT, kdsD, gutQ, amyA, malS, bglA, bglB, ascB, atoA, atoD, ydiF, acs, prpE, murQ, nanA, rihC, nagA, adhP, adhE, feaB, aldB, yghA, ybbO, ahr, yqaB, alsK, rpiB, alsE, uxaA, malQ, nanE, nanK, fucI, araA, phnL, phnH, phnI, phnG, ulaG, chbF, pdeF, dosP, pdeH, pdeR, pdeL, hdhA, hcaD, hcaE, hcaC, hcaF, phnJ, curA, rihB, rihA, ygeX, chbG, dgoK, kdgK, dgoA, paaF, dhaK, dhaM, ptsI, ptsH, dhaL, hcaB, mhpB, nfsB, dkgA, dkgB, yiaK, deoC, fumB, yagF, yjhG, ybiV, yidA, fucK, ygbL, fucA, frc, fruK, frlB, frlC, frlD, suhB, aphA, phoA, gpsA, umpH, nagB, agp, garD, lgoD, dgoD, galK, galM, melA, puuD, puuB, puuA, maa, garL, gudX, gudD, gatD, gldA, glcD, glcE, glcF, glpK, gntK, idnK, yieH, uxaC, paaH, mak, mhpC, mhpE, paaI, hyi, nudL, ghrA, idnD, yhiJ, ulaD, sgbH, lacZ, bglX, aldA, fucO, yahK, yfaU, rhaA, mtlD, dmlA, manA, uxuB, mngB, prpD, prpB, prpC, uidA, acnB, malZ, malP, scpB, scpA, uxuA, pflA, pflB, grcA, tdcE, mhpD, oxc, paaZ, paaJ, paaG, paaD, paaA, paaE, paaB, paaC, paaK, yhdH, pfkA, gph, pgm, ycjU, hyuA, appA, cpsG, tdcD, scpC, deoB, phnP, pta, phnN, rbsK, araB, araD, ulaF, sgbE, rhmD, rhaB, rhaD, phnM, srlD, yihQ, yihS, uxaB, ttdB, ttdA, tauD, kbaZ, kbaY, gatZ, gatY, treC, otsB, otsA, treF, treA, glxR, garR, ushA, galE, galT, allD, ulaE, sgbU, xylA, xylB